One subsystem of 451.12 (emmamglass/PATHGENN), a genome-scale metabolic model of Legionella micdadei: 5 reactions and 2 genes.
The model file names no subsystems; reactions are grouped by the subsystem or pathway that their identifiers have in BiGG, VMH, KEGG or MetaCyc, so a group may be only a fragment of its pathway.
The model names genes by KEGG entries, such as pcay:FRD00_07775. These are probably homologs, not this organism's own genes.

1. Estrone 3-sulfate sulfohydrolase, EC 3.1.6.1, 3.1.6.2
   Estrone 3-sulfate + H2O => Estrone + Sulfate + H+  (cytosol)
   Genes: pcay:FRD00_07775

2. Cortol:NAD+ oxidoreductase, EC 1.1.1.53
   Cortol + NAD <=> Urocortisol + NADH + H+  (cytosol)
   Genes: ppla:BBI15_10875

3. Cortolone:NAD+ oxidoreductase, EC 1.1.1.53
   Cortolone + NAD <=> Urocortisone + NADH + H+  (cytosol)
   Genes: ppla:BBI15_10875

4. 3Alpha,20Alpha,21-Trihydroxy-5Beta-Pregnane-11-One:Nad+ Oxidoreductase, EC 1.1.1.53
   3alpha,20alpha,21-Trihydroxy-5beta-pregnane-11-one + NAD <=> 5beta-Pregnane-3alpha,21-diol-11,20-dione + NADH + H+  (cytosol)
   Genes: ppla:BBI15_10875

5. Pregnanediol:NAD+ oxidoreductase, EC 1.1.1.53
   Diol + NAD <=> 3alpha-Hydroxy-5beta-pregnane-20-one + NADH + H+  (cytosol)
   Genes: ppla:BBI15_10875

Subsystem: Steroid hormone biosynthesis